AGORA2 Acinetobacter baumannii NIPH 329: Glutamate metabolism
Organism: Acinetobacter baumannii NIPH 329
10 reactions and 12 genes.

reaction | equation | compartment | EC | gene rule | PMID
GLUR: glutamate racemase | D-Glutamate <-> L-glutamate | cytosol | 5.1.1.3 | 1217632.3.3210.peg or 1217632.3.84.peg | -
ALATA_L: L-Alanine Transaminase | 2-Oxoglutarate + L-alanine <-> L-glutamate + Pyruvate | cytosol | 2.6.1.2 | 1217632.3.2067.peg | -
GLNS: Glutamine Synthetase | ATP + L-glutamate + Ammonium -> ADP + L-glutamine + proton + hydrogenphosphate | cytosol | 6.3.1.2 | 1217632.3.1036_18.peg | -
GLUN: glutaminase | L-glutamine + Water -> L-glutamate + Ammonium | cytosol | 1.4.1.13, 1.4.7.1, 3.5.1.2, 3.5.1.38, 4.3.3.6, 6.3.4.2, 6.3.5.2, 6.3.5.4, 6.3.5.5 | 1217632.3.2671.peg | -
GLUDy: glutamate dehydrogenase (NADP) | L-glutamate + Water + Nicotinamide adenine dinucleotide phosphate <-> 2-Oxoglutarate + proton + Nicotinamide adenine dinucleotide phosphate - reduced + Ammonium | cytosol | 1.4.1.4 | 1217632.3.2605_8.peg | -
ABTA: 4-aminobutyrate transaminase | 4-Aminobutanoate + 2-Oxoglutarate -> L-glutamate + Succinic semialdehyde | cytosol | 2.6.1.19 | F919_RS05280 | -
GLUOX: L-Glutamate:NADP+ oxidoreductase (transaminating) | 2 L-glutamate + Nicotinamide adenine dinucleotide phosphate <-> 2-Oxoglutarate + L-glutamine + proton + Nicotinamide adenine dinucleotide phosphate - reduced | cytosol | 1.4.1.13 | F919_RS05770 and F919_RS05775 | -
GLUSx: glutamate synthase (NADH2) | 2-Oxoglutarate + L-glutamine + proton + Nicotinamide adenine dinucleotide - reduced -> 2 L-glutamate + Nicotinamide adenine dinucleotide | cytosol | 1.4.1.13 | 1217632.3.299_1.peg or 1217632.3.300_2.peg | -
P5CD: 1-pyrroline-5-carboxylate dehydrogenase | 1-Pyrroline-5-carboxylate + 2 Water + Nicotinamide adenine dinucleotide -> L-glutamate + proton + Nicotinamide adenine dinucleotide - reduced | cytosol | 1.5.1.12 | F919_RS14215 | -
PUTA3: 1-pyrroline-5-carboxylate dehydrogenase | L-Glutamate 5-semialdehyde + Water + Nicotinamide adenine dinucleotide -> L-glutamate + 2 proton + Nicotinamide adenine dinucleotide - reduced | cytosol | 1.5.1.12 | F919_RS14215 | -

Genes: F919_RS05280, 1217632.3.2067.peg, 1217632.3.1036_18.peg, 1217632.3.2605_8.peg, 1217632.3.2671.peg, F919_RS05770, F919_RS05775, 1217632.3.3210.peg, 1217632.3.84.peg, 1217632.3.299_1.peg, 1217632.3.300_2.peg, F919_RS14215